A KEGG organism pathway
Organism: Miniphocaeibacter halophilus (Prokaryotes > Bacteria > other Bacillota > Miniphocaeibacter) (part 1 of 5)
The steps and any description are KEGG's general ones. This genome's genes are matched to them by orthology.

Reaction sequence 1:
1) Acetyl-[acyl-carrier protein] + Malonyl-[acyl-carrier protein] <=> Acetoacetyl-[acp]. Acetyl-[acyl-carrier protein] + Malonyl-[acyl-carrier protein] <=> Acetoacetyl-[acp] + CO2 + Acyl-carrier protein (R04355, EC 2.3.1.179). Catalysed by 3-oxoacyl-[acyl-carrier-protein] synthase II: fabF (JFY71_00995).
2) Acetoacetyl-[acp] <=> (3R)-3-Hydroxybutanoyl-[acyl-carrier protein]. (3R)-3-Hydroxybutanoyl-[acyl-carrier protein] + NADP+ <=> Acetoacetyl-[acp] + NADPH + H+ (R04533, EC 1.1.1.100). Catalysed by 3-oxoacyl-[acyl-carrier protein] reductase: fabG (JFY71_01000).
3) (3R)-3-Hydroxybutanoyl-[acyl-carrier protein] <=> But-2-enoyl-[acyl-carrier protein]. (3R)-3-Hydroxybutanoyl-[acyl-carrier protein] <=> But-2-enoyl-[acyl-carrier protein] + H2O (R04428, EC 4.2.1.59). Catalysed by 3-hydroxyacyl-[acyl-carrier-protein] dehydratase: fabZ (JFY71_00990).
4) But-2-enoyl-[acyl-carrier protein] <=> Butyryl-[acp]. Butyryl-[acp] + NAD+ <=> But-2-enoyl-[acyl-carrier protein] + NADH + H+ (R04429, EC 1.3.1.9). Catalysed by enoyl-[acyl-carrier protein] reductase II: JFY71_01015.
5) Butyryl-[acp] + Malonyl-[acyl-carrier protein] <=> 3-Oxohexanoyl-[acp]. Butyryl-[acp] + Malonyl-[acyl-carrier protein] <=> 3-Oxohexanoyl-[acp] + CO2 + Acyl-carrier protein (R04952, EC 2.3.1.179). Catalysed by 3-oxoacyl-[acyl-carrier-protein] synthase II: fabF.
6) 3-Oxohexanoyl-[acp] <=> (3R)-3-Hydroxyhexanoyl-[acyl-carrier protein]. (3R)-3-Hydroxyhexanoyl-[acyl-carrier protein] + NADP+ <=> 3-Oxohexanoyl-[acp] + NADPH + H+ (R04953, EC 1.1.1.100). Catalysed by 3-oxoacyl-[acyl-carrier protein] reductase: fabG.
7) (3R)-3-Hydroxyhexanoyl-[acyl-carrier protein] <=> trans-Hex-2-enoyl-[acp]. (3R)-3-Hydroxyhexanoyl-[acyl-carrier protein] <=> trans-Hex-2-enoyl-[acp] + H2O (R04954, EC 4.2.1.59). Catalysed by 3-hydroxyacyl-[acyl-carrier-protein] dehydratase: fabZ.
8) trans-Hex-2-enoyl-[acp] <=> Hexanoyl-[acp]. Hexanoyl-[acp] + NAD+ <=> trans-Hex-2-enoyl-[acp] + NADH + H+ (R04955, EC 1.3.1.9). Catalysed by enoyl-[acyl-carrier protein] reductase II: JFY71_01015.
9) Hexanoyl-[acp] + Malonyl-[acyl-carrier protein] <=> 3-Oxooctanoyl-[acp]. Hexanoyl-[acp] + Malonyl-[acyl-carrier protein] <=> 3-Oxooctanoyl-[acp] + CO2 + Acyl-carrier protein (R04957, EC 2.3.1.179). Catalysed by 3-oxoacyl-[acyl-carrier-protein] synthase II: fabF.
10) 3-Oxooctanoyl-[acp] <=> (3R)-3-Hydroxyoctanoyl-[acyl-carrier protein]. (3R)-3-Hydroxyoctanoyl-[acyl-carrier protein] + NADP+ <=> 3-Oxooctanoyl-[acp] + NADPH + H+ (R04536, EC 1.1.1.100). Catalysed by 3-oxoacyl-[acyl-carrier protein] reductase: fabG.
11) (3R)-3-Hydroxyoctanoyl-[acyl-carrier protein] <=> trans-Oct-2-enoyl-[acp]. (3R)-3-Hydroxyoctanoyl-[acyl-carrier protein] <=> trans-Oct-2-enoyl-[acp] + H2O (R04537, EC 4.2.1.59). Catalysed by 3-hydroxyacyl-[acyl-carrier-protein] dehydratase: fabZ.
12) trans-Oct-2-enoyl-[acp] <=> Octanoyl-[acp]. Octanoyl-[acp] + NAD+ <=> trans-Oct-2-enoyl-[acp] + NADH + H+ (R04958, EC 1.3.1.9). Catalysed by enoyl-[acyl-carrier protein] reductase II: JFY71_01015.
13) Octanoyl-[acp] + Malonyl-[acyl-carrier protein] <=> 3-Oxodecanoyl-[acp]. Octanoyl-[acp] + Malonyl-[acyl-carrier protein] <=> 3-Oxodecanoyl-[acp] + CO2 + Acyl-carrier protein (R04960, EC 2.3.1.179). Catalysed by 3-oxoacyl-[acyl-carrier-protein] synthase II: fabF.
14) 3-Oxodecanoyl-[acp] <=> (3R)-3-Hydroxydecanoyl-[acyl-carrier protein]. (3R)-3-Hydroxydecanoyl-[acyl-carrier protein] + NADP+ <=> 3-Oxodecanoyl-[acp] + NADPH (R04534, EC 1.1.1.100). Catalysed by 3-oxoacyl-[acyl-carrier protein] reductase: fabG.
15) (3R)-3-Hydroxydecanoyl-[acyl-carrier protein] <=> trans-Dec-2-enoyl-[acp]. (3R)-3-Hydroxydecanoyl-[acyl-carrier protein] <=> trans-Dec-2-enoyl-[acp] + H2O (R04535, EC 4.2.1.59). Catalysed by 3-hydroxyacyl-[acyl-carrier-protein] dehydratase: fabZ.
16) trans-Dec-2-enoyl-[acp] <=> Decanoyl-[acp]. Decanoyl-[acp] + NAD+ <=> trans-Dec-2-enoyl-[acp] + NADH + H+ (R04961, EC 1.3.1.9). Catalysed by enoyl-[acyl-carrier protein] reductase II: JFY71_01015.
17) Decanoyl-[acp] + Malonyl-[acyl-carrier protein] <=> 3-Oxododecanoyl-[acp]. Decanoyl-[acp] + Malonyl-[acyl-carrier protein] <=> 3-Oxododecanoyl-[acp] + CO2 + Acyl-carrier protein (R04963, EC 2.3.1.179). Catalysed by 3-oxoacyl-[acyl-carrier-protein] synthase II: fabF.
18) 3-Oxododecanoyl-[acp] <=> (3R)-3-Hydroxydodecanoyl-[acyl-carrier protein]. (3R)-3-Hydroxydodecanoyl-[acyl-carrier protein] + NADP+ <=> 3-Oxododecanoyl-[acp] + NADPH + H+ (R04964, EC 1.1.1.100). Catalysed by 3-oxoacyl-[acyl-carrier protein] reductase: fabG.
19) (3R)-3-Hydroxydodecanoyl-[acyl-carrier protein] <=> trans-Dodec-2-enoyl-[acp]. (3R)-3-Hydroxydodecanoyl-[acyl-carrier protein] <=> trans-Dodec-2-enoyl-[acp] + H2O (R04965, EC 4.2.1.59). Catalysed by 3-hydroxyacyl-[acyl-carrier-protein] dehydratase: fabZ.
20) trans-Dodec-2-enoyl-[acp] <=> Dodecanoyl-[acyl-carrier protein]. Dodecanoyl-[acyl-carrier protein] + NAD+ <=> trans-Dodec-2-enoyl-[acp] + NADH + H+ (R04724, EC 1.3.1.9). Catalysed by enoyl-[acyl-carrier protein] reductase II: JFY71_01015.
21) Dodecanoyl-[acyl-carrier protein] + Malonyl-[acyl-carrier protein] <=> 3-Oxotetradecanoyl-[acp]. Dodecanoyl-[acyl-carrier protein] + Malonyl-[acyl-carrier protein] <=> 3-Oxotetradecanoyl-[acp] + CO2 + Acyl-carrier protein (R04726, EC 2.3.1.179). Catalysed by 3-oxoacyl-[acyl-carrier-protein] synthase II: fabF.
22) 3-Oxotetradecanoyl-[acp] <=> (3R)-3-Hydroxytetradecanoyl-[acyl-carrier protein]. (3R)-3-Hydroxytetradecanoyl-[acyl-carrier protein] + NADP+ <=> 3-Oxotetradecanoyl-[acp] + NADPH + H+ (R04566, EC 1.1.1.100). Catalysed by 3-oxoacyl-[acyl-carrier protein] reductase: fabG.
23) (3R)-3-Hydroxytetradecanoyl-[acyl-carrier protein] <=> trans-Tetradec-2-enoyl-[acp]. (3R)-3-Hydroxytetradecanoyl-[acyl-carrier protein] <=> trans-Tetradec-2-enoyl-[acp] + H2O (R04568, EC 4.2.1.59). Catalysed by 3-hydroxyacyl-[acyl-carrier-protein] dehydratase: fabZ.
24) trans-Tetradec-2-enoyl-[acp] <=> Tetradecanoyl-[acp]. Tetradecanoyl-[acp] + NAD+ <=> trans-Tetradec-2-enoyl-[acp] + NADH + H+ (R04966, EC 1.3.1.9). Catalysed by enoyl-[acyl-carrier protein] reductase II: JFY71_01015.
25) Tetradecanoyl-[acp] + Malonyl-[acyl-carrier protein] <=> 3-Oxohexadecanoyl-[acp]. Tetradecanoyl-[acp] + Malonyl-[acyl-carrier protein] <=> 3-Oxohexadecanoyl-[acp] + CO2 + Acyl-carrier protein (R04968, EC 2.3.1.179). Catalysed by 3-oxoacyl-[acyl-carrier-protein] synthase II: fabF.
26) 3-Oxohexadecanoyl-[acp] <=> (3R)-3-Hydroxypalmitoyl-[acyl-carrier protein]. (3R)-3-Hydroxypalmitoyl-[acyl-carrier protein] + NADP+ <=> 3-Oxohexadecanoyl-[acp] + NADPH + H+ (R04543, EC 1.1.1.100). Catalysed by 3-oxoacyl-[acyl-carrier protein] reductase: fabG.
27) (3R)-3-Hydroxypalmitoyl-[acyl-carrier protein] <=> trans-Hexadec-2-enoyl-[acp]. (3R)-3-Hydroxypalmitoyl-[acyl-carrier protein] <=> trans-Hexadec-2-enoyl-[acp] + H2O (R04544, EC 4.2.1.59). Catalysed by 3-hydroxyacyl-[acyl-carrier-protein] dehydratase: fabZ.
28) trans-Hexadec-2-enoyl-[acp] <=> Hexadecanoyl-[acp]. Hexadecanoyl-[acp] + NAD+ <=> trans-Hexadec-2-enoyl-[acp] + NADH + H+ (R04969, EC 1.3.1.9). Catalysed by enoyl-[acyl-carrier protein] reductase II: JFY71_01015.

Reaction sequence 2:
1) Pyruvate <=> (S)-2-Acetolactate. (S)-2-Acetolactate + CO2 <=> 2 Pyruvate (R00226, EC 2.2.1.6). Catalysed by acetolactate synthase I/II/III large subunit: ilvB (JFY71_00670), ilvB (JFY71_03735); acetolactate synthase I/III small subunit: ilvN (JFY71_03730).
2) (S)-2-Acetolactate <=> 3-Hydroxy-3-methyl-2-oxobutanoic acid (R05071, EC 1.1.1.86). Catalysed by ketol-acid reductoisomerase: ilvC (JFY71_00680).
3) 3-Hydroxy-3-methyl-2-oxobutanoic acid => (R)-2,3-Dihydroxy-3-methylbutanoate. (R)-2,3-Dihydroxy-3-methylbutanoate + NADP+ <=> 3-Hydroxy-3-methyl-2-oxobutanoic acid + NADPH + H+ (R04440, EC 1.1.1.86). Catalysed by ketol-acid reductoisomerase: ilvC.
Alternative to steps 2-3: (S)-2-Acetolactate => (R)-2,3-Dihydroxy-3-methylbutanoate. (R)-2,3-Dihydroxy-3-methylbutanoate + NADP+ <=> (S)-2-Acetolactate + NADPH + H+ (R04439, EC 1.1.1.86). Catalysed by ketol-acid reductoisomerase: ilvC.
4) (R)-2,3-Dihydroxy-3-methylbutanoate <=> 3-Methyl-2-oxobutanoic acid. (R)-2,3-Dihydroxy-3-methylbutanoate <=> 3-Methyl-2-oxobutanoic acid + H2O (R04441, EC 4.2.1.9). Catalysed by dihydroxy-acid dehydratase: JFY71_00550, ilvD (JFY71_00675).
5) 3-Methyl-2-oxobutanoic acid <=> L-Valine. L-Valine + 2-Oxoglutarate <=> 3-Methyl-2-oxobutanoic acid + L-Glutamate (R01214, EC 2.6.1.42). Catalysed by branched-chain amino acid aminotransferase: JFY71_01205.
6) New starting compound: 2-Oxobutanoate <=> (S)-2-Aceto-2-hydroxybutanoate. Pyruvate + 2-Oxobutanoate <=> (S)-2-Aceto-2-hydroxybutanoate + CO2 (R08648, EC 2.2.1.6). Catalysed by acetolactate synthase I/II/III large subunit: ilvB; acetolactate synthase I/III small subunit: ilvN.
7) (S)-2-Aceto-2-hydroxybutanoate <=> (R)-3-Hydroxy-3-methyl-2-oxopentanoate (R05069, EC 1.1.1.86). Catalysed by ketol-acid reductoisomerase: ilvC.
8) (R)-3-Hydroxy-3-methyl-2-oxopentanoate => (R)-2,3-Dihydroxy-3-methylpentanoate. (R)-2,3-Dihydroxy-3-methylpentanoate + NADP+ <=> (R)-3-Hydroxy-3-methyl-2-oxopentanoate + NADPH + H+ (R05068, EC 1.1.1.86). Catalysed by ketol-acid reductoisomerase: ilvC.
9) (R)-2,3-Dihydroxy-3-methylpentanoate <=> (S)-3-Methyl-2-oxopentanoic acid. (R)-2,3-Dihydroxy-3-methylpentanoate <=> (S)-3-Methyl-2-oxopentanoic acid + H2O (R05070, EC 4.2.1.9). Catalysed by dihydroxy-acid dehydratase: JFY71_00550, ilvD.
10) (S)-3-Methyl-2-oxopentanoic acid <=> L-Isoleucine. L-Isoleucine + 2-Oxoglutarate <=> (S)-3-Methyl-2-oxopentanoic acid + L-Glutamate (R02199, EC 2.6.1.42). Catalysed by branched-chain amino acid aminotransferase: JFY71_01205.

Reaction sequence 3:
1) alpha-D-Glucose <=> alpha-D-Glucose 6-phosphate. ATP + alpha-D-Glucose <=> ADP + alpha-D-Glucose 6-phosphate (R01786, EC 2.7.1.2). Catalysed by glucokinase: JFY71_09340.
2) alpha-D-Glucose 6-phosphate <=> D-Fructose 6-phosphate (R13199, EC 5.3.1.9). Catalysed by glucose-6-phosphate isomerase: JFY71_01215.
3) D-Fructose 6-phosphate <=> D-Fructose 1,6-bisphosphate. ATP + D-Fructose 6-phosphate <=> ADP + D-Fructose 1,6-bisphosphate (R00756, EC 2.7.1.11). Catalysed by 6-phosphofructokinase 1: pfkA (JFY71_11890).
4) D-Fructose 1,6-bisphosphate <=> Glycerone phosphate + D-Glyceraldehyde 3-phosphate (R01068, EC 4.1.2.13). Catalysed by fructose-bisphosphate aldolase, class II: fba (JFY71_01115).
5) Glycerone phosphate <=> D-Glyceraldehyde 3-phosphate. D-Glyceraldehyde 3-phosphate <=> Glycerone phosphate (R01015, EC 5.3.1.1). Catalysed by triosephosphate isomerase (TIM): JFY71_10230.
6) D-Glyceraldehyde 3-phosphate <=> 3-Phospho-D-glyceroyl phosphate. D-Glyceraldehyde 3-phosphate + Orthophosphate + NAD+ <=> 3-Phospho-D-glyceroyl phosphate + NADH + H+ (R01061, EC 1.2.1.12). Catalysed by glyceraldehyde 3-phosphate dehydrogenase (phosphorylating): gap (JFY71_01540), gap (JFY71_10240).
7) 3-Phospho-D-glyceroyl phosphate <=> 3-Phospho-D-glycerate. ATP + 3-Phospho-D-glycerate <=> ADP + 3-Phospho-D-glyceroyl phosphate (R01512, EC 2.7.2.3). Catalysed by phosphoglycerate kinase: JFY71_10235.
8) 3-Phospho-D-glycerate <=> 2-Phospho-D-glycerate. 2-Phospho-D-glycerate <=> 3-Phospho-D-glycerate (R01518, EC 5.4.2.11). Catalysed by 2,3-bisphosphoglycerate-dependent phosphoglycerate mutase: gpmA (JFY71_08940).
9) 2-Phospho-D-glycerate <=> Phosphoenolpyruvate. 2-Phospho-D-glycerate <=> Phosphoenolpyruvate + H2O (R00658, EC 4.2.1.11). Catalysed by enolase 1/2/3: eno (JFY71_10220).
10) Phosphoenolpyruvate <=> Pyruvate. ATP + Pyruvate <=> ADP + Phosphoenolpyruvate (R00200, EC 2.7.1.40). Catalysed by pyruvate kinase: pyk (JFY71_11885).

Reaction sequence 4:
1) L-Aspartate <=> 4-Phospho-L-aspartate. ATP + L-Aspartate <=> ADP + 4-Phospho-L-aspartate (R00480, EC 2.7.2.4). Catalysed by aspartate kinase: JFY71_01740, JFY71_09775.
2) 4-Phospho-L-aspartate <=> L-Aspartate 4-semialdehyde. L-Aspartate 4-semialdehyde + Orthophosphate + NADP+ <=> 4-Phospho-L-aspartate + NADPH + H+ (R02291, EC 1.2.1.11). Catalysed by aspartate-semialdehyde dehydrogenase: JFY71_09780.
3) L-Aspartate 4-semialdehyde <=> (2S,4S)-4-Hydroxy-2,3,4,5-tetrahydrodipicolinate. L-Aspartate 4-semialdehyde + Pyruvate <=> (2S,4S)-4-Hydroxy-2,3,4,5-tetrahydrodipicolinate + H2O (R10147, EC 4.3.3.7). Catalysed by 4-hydroxy-tetrahydrodipicolinate synthase: JFY71_04250, JFY71_09785.
4) (2S,4S)-4-Hydroxy-2,3,4,5-tetrahydrodipicolinate <=> 2,3,4,5-Tetrahydrodipicolinate. 2,3,4,5-Tetrahydrodipicolinate + NAD+ + H2O <=> (2S,4S)-4-Hydroxy-2,3,4,5-tetrahydrodipicolinate + NADH + H+ (R04198, EC 1.17.1.8). Catalysed by 4-hydroxy-tetrahydrodipicolinate reductase: JFY71_09790. Alternatively: 2,3,4,5-Tetrahydrodipicolinate + NADP+ + H2O <=> (2S,4S)-4-Hydroxy-2,3,4,5-tetrahydrodipicolinate + NADPH + H+ (R04199, EC 1.17.1.8). Catalysed by 4-hydroxy-tetrahydrodipicolinate reductase: JFY71_09790.
5) 2,3,4,5-Tetrahydrodipicolinate <=> L-2-Amino-6-oxoheptanedioate. L-2-Amino-6-oxoheptanedioate <=> 2,3,4,5-Tetrahydrodipicolinate + H2O (R04336). Non-enzymatic.
6) L-2-Amino-6-oxoheptanedioate <=> meso-2,6-Diaminoheptanedioate. meso-2,6-Diaminoheptanedioate + NADP+ + H2O <=> L-2-Amino-6-oxoheptanedioate + Ammonia + NADPH + H+ (R02755, EC 1.4.1.16). Catalysed by diaminopimelate dehydrogenase: JFY71_09795.
7) meso-2,6-Diaminoheptanedioate <=> L-Lysine. meso-2,6-Diaminoheptanedioate <=> L-Lysine + CO2 (R00451, EC 4.1.1.20). Catalysed by diaminopimelate decarboxylase: lysA (JFY71_09770).

Reaction sequence 5:
1) L-Aspartate <=> 4-Phospho-L-aspartate. Reaction R00480 (JFY71_01740, JFY71_09775), as in step 1 of reaction sequence 4.
2) 4-Phospho-L-aspartate <=> L-Aspartate 4-semialdehyde. Reaction R02291 (JFY71_09780), as in step 2 of reaction sequence 4.
3) L-Aspartate 4-semialdehyde <=> L-Homoserine. L-Homoserine + NAD+ <=> L-Aspartate 4-semialdehyde + NADH + H+ (R01773, EC 1.1.1.3). Catalysed by homoserine dehydrogenase: JFY71_07710. Alternatively: L-Homoserine + NADP+ <=> L-Aspartate 4-semialdehyde + NADPH + H+ (R01775, EC 1.1.1.3). Catalysed by homoserine dehydrogenase: JFY71_07710.
4) L-Homoserine <=> O-Phospho-L-homoserine. ATP + L-Homoserine <=> ADP + O-Phospho-L-homoserine (R01771, EC 2.7.1.39). Catalysed by homoserine kinase: JFY71_06735.
5) O-Phospho-L-homoserine <=> L-Threonine. O-Phospho-L-homoserine + H2O <=> L-Threonine + Orthophosphate (R01466, EC 4.2.3.1). Catalysed by threonine synthase: JFY71_06740.

Reaction sequence 6:
1) Oxaloacetate + Acetyl-CoA <=> Citrate. Citrate + CoA <=> Acetyl-CoA + H2O + Oxaloacetate (R00351, EC 2.3.3.1). Catalysed by citrate synthase: JFY71_08590.
2) Citrate <=> Isocitrate. Citrate <=> cis-Aconitate + H2O (R01325, EC 4.2.1.3). Catalysed by aconitate hydratase: JFY71_08600. Then: Isocitrate <=> cis-Aconitate + H2O (R01900, EC 4.2.1.3). Catalysed by aconitate hydratase: JFY71_08600. Alternatively: Citrate <=> Isocitrate (R01324, EC 4.2.1.3). Catalysed by aconitate hydratase: JFY71_08600.
3) Isocitrate <=> 2-Oxoglutarate. Isocitrate + NAD+ <=> 2-Oxoglutarate + CO2 + NADH + H+ (R00709, EC 1.1.1.41). Catalysed by isocitrate dehydrogenase (NAD+): JFY71_08595.

Reaction sequence 7:
1) D-Fructose 6-phosphate + D-Glyceraldehyde 3-phosphate <=> D-Erythrose 4-phosphate + D-Xylulose 5-phosphate (R01067, EC 2.2.1.1). Catalysed by transketolase: tkt (JFY71_11215).
2) D-Erythrose 4-phosphate + D-Fructose 6-phosphate <=> Sedoheptulose 7-phosphate + D-Glyceraldehyde 3-phosphate. Sedoheptulose 7-phosphate + D-Glyceraldehyde 3-phosphate <=> D-Erythrose 4-phosphate + D-Fructose 6-phosphate (R08575, EC 2.2.1.2). Catalysed by transaldolase: fsa (JFY71_11690).
3) Sedoheptulose 7-phosphate + D-Glyceraldehyde 3-phosphate <=> D-Ribose 5-phosphate + D-Xylulose 5-phosphate (R01641, EC 2.2.1.1). Catalysed by transketolase: tkt.
4) D-Xylulose 5-phosphate <=> D-Ribulose 5-phosphate. D-Ribulose 5-phosphate <=> D-Xylulose 5-phosphate (R01529, EC 5.1.3.1). Catalysed by ribulose-phosphate 3-epimerase: rpe (JFY71_10785).
5) D-Ribulose 5-phosphate <=> D-Ribose 5-phosphate. D-Ribose 5-phosphate <=> D-Ribulose 5-phosphate (R01056, EC 5.3.1.6). Catalysed by ribose 5-phosphate isomerase B: rpiB (JFY71_11880).

Reaction sequence 8:
1) Pantothenate <=> D-4'-Phosphopantothenate. ATP + Pantothenate <=> ADP + D-4'-Phosphopantothenate (R03018, EC 2.7.1.33). Catalysed by type III pantothenate kinase: JFY71_11820.
2) D-4'-Phosphopantothenate <=> (R)-4'-Phosphopantothenoyl-L-cysteine. CTP + D-4'-Phosphopantothenate + L-Cysteine <=> CMP + Diphosphate + (R)-4'-Phosphopantothenoyl-L-cysteine (R04231, EC 6.3.2.5). Catalysed by phosphopantothenoylcysteine decarboxylase / phosphopantothenate---cysteine ligase: coaBC (JFY71_10835).
3) (R)-4'-Phosphopantothenoyl-L-cysteine <=> Pantetheine 4'-phosphate. (R)-4'-Phosphopantothenoyl-L-cysteine <=> Pantetheine 4'-phosphate + CO2 (R03269, EC 4.1.1.36). Catalysed by phosphopantothenoylcysteine decarboxylase / phosphopantothenate---cysteine ligase: coaBC.
4) Pantetheine 4'-phosphate <=> Dephospho-CoA. ATP + Pantetheine 4'-phosphate <=> Diphosphate + Dephospho-CoA (R03035, EC 2.7.7.3). Catalysed by pantetheine-phosphate adenylyltransferase: coaD (JFY71_10745).
5) Dephospho-CoA <=> CoA. ATP + Dephospho-CoA <=> ADP + CoA (R00130, EC 2.7.1.24). Catalysed by dephospho-CoA kinase: JFY71_07350.

Reaction sequence 9:
1) D-Galacturonate <=> D-Tagaturonate (R01983, EC 5.3.1.12). Catalysed by glucuronate isomerase: uxaC (JFY71_10955).
2) D-Tagaturonate <=> D-Altronate. D-Altronate + NAD+ <=> D-Tagaturonate + NADH + H+ (R02555, EC 1.1.1.58). Catalysed by tagaturonate reductase: JFY71_10950.
3) D-Altronate <=> 2-Dehydro-3-deoxy-D-gluconate. D-Altronate <=> 2-Dehydro-3-deoxy-D-gluconate + H2O (R01540, EC 4.2.1.7). Catalysed by altronate hydrolase: JFY71_10945.
4) 2-Dehydro-3-deoxy-D-gluconate <=> 2-Dehydro-3-deoxy-6-phospho-D-gluconate. ATP + 2-Dehydro-3-deoxy-D-gluconate <=> ADP + 2-Dehydro-3-deoxy-6-phospho-D-gluconate (R01541, EC 2.7.1.45). Catalysed by 2-dehydro-3-deoxygluconokinase: JFY71_00750, JFY71_02190, JFY71_06425.
5) 2-Dehydro-3-deoxy-6-phospho-D-gluconate <=> Pyruvate + D-Glyceraldehyde 3-phosphate. 2-Dehydro-3-deoxy-6-phospho-D-gluconate <=> D-Glyceraldehyde 3-phosphate + Pyruvate (R05605, EC 4.1.2.14). Catalysed by 2-dehydro-3-deoxyphosphogluconate aldolase / (4S)-4-hydroxy-2-oxoglutarate aldolase: JFY71_00745, JFY71_01960.

Reaction sequence 10:
1) Tetrahydrofolate <=> 5,10-Methylenetetrahydrofolate. 5,10-Methylenetetrahydrofolate + Glycine + H2O <=> Tetrahydrofolate + L-Serine (R00945, EC 2.1.2.1). Catalysed by glycine hydroxymethyltransferase: JFY71_09585.
2) 5,10-Methylenetetrahydrofolate <=> 5,10-Methenyltetrahydrofolate. 5,10-Methylenetetrahydrofolate + NADP+ <=> 5,10-Methenyltetrahydrofolate + NADPH (R01220, EC 1.5.1.5). Catalysed by methylenetetrahydrofolate dehydrogenase (NADP+) / methenyltetrahydrofolate cyclohydrolase: JFY71_10690.
3) 5,10-Methenyltetrahydrofolate <=> 10-Formyltetrahydrofolate. 5,10-Methenyltetrahydrofolate + H2O <=> 10-Formyltetrahydrofolate + H+ (R01655, EC 3.5.4.9). Catalysed by methylenetetrahydrofolate dehydrogenase (NADP+) / methenyltetrahydrofolate cyclohydrolase: JFY71_10690; methenyltetrahydrofolate cyclohydrolase: JFY71_04340.
4) 10-Formyltetrahydrofolate <=> Tetrahydrofolate. Tetrahydrofolate + Formate + ATP <=> ADP + Orthophosphate + 10-Formyltetrahydrofolate (R00943, EC 6.3.4.3). Catalysed by formate--tetrahydrofolate ligase: JFY71_07525.

Reaction sequence 11:
1) Glycine + Lipoylprotein <=> [Protein]-S8-aminomethyldihydrolipoyllysine + CO2 (R03425, EC 1.4.4.2). Catalysed by glycine cleavage system P protein (glycine dehydrogenase) subunit 1: gcvPA (JFY71_11535); glycine cleavage system P protein (glycine dehydrogenase) subunit 2: gcvPB (JFY71_11530).
2) [Protein]-S8-aminomethyldihydrolipoyllysine + Tetrahydrofolate <=> Dihydrolipoylprotein + 5,10-Methylenetetrahydrofolate + Ammonia (R04125, EC 2.1.2.10). Catalysed by glycine cleavage system T protein (aminomethyltransferase): gcvT (JFY71_11545).
3) Dihydrolipoylprotein <=> Lipoylprotein. Dihydrolipoylprotein + NAD+ <=> Lipoylprotein + NADH + H+ (R03815, EC 1.8.1.4). Catalysed by dihydrolipoyl dehydrogenase: lpdA (JFY71_11525).
4) From the substrate of step 2: Glycine + Tetrahydrofolate <=> Ammonia + 5,10-Methylenetetrahydrofolate. Glycine + Tetrahydrofolate + NAD+ <=> 5,10-Methylenetetrahydrofolate + Ammonia + CO2 + NADH + H+ (R01221, EC 1.4.1.27). Catalysed by glycine cleavage system P protein (glycine dehydrogenase) subunit 1: gcvPA; glycine cleavage system P protein (glycine dehydrogenase) subunit 2: gcvPB; dihydrolipoyl dehydrogenase: lpdA; glycine cleavage system T protein (aminomethyltransferase): gcvT; glycine cleavage system H protein: gcvH (JFY71_11540).

Reaction sequence 12:
1) D-Galactose <=> alpha-D-Galactose (R10619, EC 5.1.3.3). Catalysed by aldose 1-epimerase: JFY71_04010.
2) alpha-D-Galactose <=> alpha-D-Galactose 1-phosphate. ATP + alpha-D-Galactose <=> ADP + alpha-D-Galactose 1-phosphate (R01092, EC 2.7.1.6). Catalysed by galactokinase: JFY71_00420.
3) alpha-D-Galactose 1-phosphate + UDP-glucose <=> UDP-alpha-D-galactose + D-Glucose 1-phosphate. UDP-glucose + alpha-D-Galactose 1-phosphate <=> D-Glucose 1-phosphate + UDP-alpha-D-galactose (R00955, EC 2.7.7.12). Catalysed by UDPglucose--hexose-1-phosphate uridylyltransferase: JFY71_00425.
4) UDP-alpha-D-galactose <=> UDP-glucose. UDP-glucose <=> UDP-alpha-D-galactose (R00291, EC 5.1.3.2). Catalysed by UDP-glucose 4-epimerase: galE (JFY71_00430).

Reaction sequence 13:
1) 3-Methyl-2-oxobutanoic acid + Acetyl-CoA <=> alpha-Isopropylmalate. alpha-Isopropylmalate + CoA <=> Acetyl-CoA + 3-Methyl-2-oxobutanoic acid + H2O (R01213, EC 2.3.3.13). Catalysed by 2-isopropylmalate synthase: JFY71_01620.
2) alpha-Isopropylmalate => (2R,3S)-3-Isopropylmalate. alpha-Isopropylmalate <=> 2-Isopropylmaleate + H2O (R03968, EC 4.2.1.33). Catalysed by 3-isopropylmalate/(R)-2-methylmalate dehydratase large subunit: leuC (JFY71_01615); 3-isopropylmalate/(R)-2-methylmalate dehydratase small subunit: leuD (JFY71_01610). Then: (2R,3S)-3-Isopropylmalate <=> 2-Isopropylmaleate + H2O (R04001, EC 4.2.1.33). Catalysed by 3-isopropylmalate/(R)-2-methylmalate dehydratase large subunit: leuC; 3-isopropylmalate/(R)-2-methylmalate dehydratase small subunit: leuD.
3) (2R,3S)-3-Isopropylmalate <=> 4-Methyl-2-oxopentanoate. (2R,3S)-3-Isopropylmalate + NAD+ <=> (2S)-2-Isopropyl-3-oxosuccinate + NADH + H+ (R04426, EC 1.1.1.85). Catalysed by 3-isopropylmalate dehydrogenase: leuB (JFY71_01605). Then: 4-Methyl-2-oxopentanoate + CO2 <=> (2S)-2-Isopropyl-3-oxosuccinate (R01652). Non-enzymatic.

Reaction sequence 14 (genes listed for only part of it):
1) Acetyl-CoA <=> Malonyl-CoA. ATP + Acetyl-CoA + HCO3- <=> ADP + Orthophosphate + Malonyl-CoA (R00742, EC 6.4.1.2). Catalysed by acetyl-CoA carboxylase, biotin carboxylase subunit: accC (JFY71_01035); acetyl-CoA carboxylase carboxyl transferase subunit alpha: JFY71_01025; acetyl-CoA carboxylase carboxyl transferase subunit beta: JFY71_01030; acetyl-CoA carboxylase biotin carboxyl carrier protein: accB (JFY71_01040).
2) Malonyl-CoA <=> Malonyl-[acyl-carrier protein]. Malonyl-CoA + Acyl-carrier protein <=> CoA + Malonyl-[acyl-carrier protein] (R01626, EC 2.3.1.39). Catalysed by [acyl-carrier-protein] S-malonyltransferase: fabD (JFY71_01005).
3) From the substrate of step 1: Acetyl-CoA <=> Acetyl-[acyl-carrier protein]. Reaction R01624. No gene is listed for this step.
4) Acetyl-[acyl-carrier protein] + Malonyl-[acyl-carrier protein] <=> Acetoacetyl-[acp]. Reaction R04355 (fabF), as in step 1 of reaction sequence 1.
Alternative to steps 3-4: Acetyl-CoA + Malonyl-[acyl-carrier protein] <=> Acetoacetyl-[acp]. Acetyl-CoA + Malonyl-[acyl-carrier protein] <=> Acetoacetyl-[acp] + CoA + CO2 (R10707, EC 2.3.1.180). Catalysed by 3-oxoacyl-[acyl-carrier-protein] synthase III: JFY71_01020.

Reaction sequence 15 (genes listed for only part of it):
1) Pyruvate + Thiamin diphosphate => 2-(alpha-Hydroxyethyl)thiamine diphosphate. Pyruvate + Thiamin diphosphate <=> 2-(alpha-Hydroxyethyl)thiamine diphosphate + CO2 (R00014, EC 2.2.1.6). Catalysed by acetolactate synthase I/II/III large subunit: ilvB; acetolactate synthase I/III small subunit: ilvN.
2) 2-(alpha-Hydroxyethyl)thiamine diphosphate + Enzyme N6-(lipoyl)lysine => [Dihydrolipoyllysine-residue acetyltransferase] S-acetyldihydrolipoyllysine + Thiamin diphosphate. Reaction R03270. No gene is listed for this step.
3) [Dihydrolipoyllysine-residue acetyltransferase] S-acetyldihydrolipoyllysine => Acetyl-CoA + Enzyme N6-(dihydrolipoyl)lysine. Reaction R02569. No gene is listed for this step.
Alternative to steps 1-3: Pyruvate <=> Acetyl-CoA. Pyruvate + CoA + NAD+ <=> Acetyl-CoA + CO2 + NADH + H+ (R00209, EC 1.2.1.104). Catalysed by dihydrolipoyl dehydrogenase: lpdA. Alternatively: 2 Reduced ferredoxin + Acetyl-CoA + CO2 + 2 H+ <=> 2 Oxidized ferredoxin + Pyruvate + CoA (R01196, EC 1.2.7.1). Catalysed by pyruvate-ferredoxin/flavodoxin oxidoreductase: nifJ (JFY71_08795). Alternatively: Pyruvate + CoA + Oxidized flavodoxin <=> Acetyl-CoA + CO2 + Reduced flavodoxin (R10866, EC 1.2.8.1). Catalysed by pyruvate-ferredoxin/flavodoxin oxidoreductase: nifJ.
4) Enzyme N6-(dihydrolipoyl)lysine <=> Enzyme N6-(lipoyl)lysine. Enzyme N6-(dihydrolipoyl)lysine + NAD+ <=> Enzyme N6-(lipoyl)lysine + NADH + H+ (R07618, EC 1.8.1.4). Catalysed by dihydrolipoyl dehydrogenase: lpdA.

Reaction sequence 16:
1) Dimethylallyl diphosphate + Isopentenyl diphosphate <=> Geranyl diphosphate. Dimethylallyl diphosphate + Isopentenyl diphosphate <=> Diphosphate + Geranyl diphosphate (R01658, EC 2.5.1.1). Catalysed by geranylgeranyl diphosphate synthase, type II: JFY71_09660.
2) Geranyl diphosphate + Isopentenyl diphosphate <=> trans,trans-Farnesyl diphosphate. Geranyl diphosphate + Isopentenyl diphosphate <=> Diphosphate + trans,trans-Farnesyl diphosphate (R02003, EC 2.5.1.10). Catalysed by geranylgeranyl diphosphate synthase, type II: JFY71_09660.
3) trans,trans-Farnesyl diphosphate + Isopentenyl diphosphate <=> Geranylgeranyl diphosphate. trans,trans-Farnesyl diphosphate + Isopentenyl diphosphate <=> Diphosphate + Geranylgeranyl diphosphate (R02061, EC 2.5.1.29). Catalysed by geranylgeranyl diphosphate synthase, type II: JFY71_09660.

Reaction sequence 17:
1) L-Glutamate <=> L-Glutamyl 5-phosphate. ATP + L-Glutamate <=> ADP + L-Glutamyl 5-phosphate (R00239, EC 2.7.2.11). Catalysed by glutamate 5-kinase: proB (JFY71_10495).
2) L-Glutamyl 5-phosphate <=> L-Glutamate 5-semialdehyde. L-Glutamate 5-semialdehyde + Orthophosphate + NADP+ <=> L-Glutamyl 5-phosphate + NADPH + H+ (R03313, EC 1.2.1.41). Catalysed by glutamate-5-semialdehyde dehydrogenase: JFY71_10490.
3) L-Glutamate 5-semialdehyde <=> (S)-1-Pyrroline-5-carboxylate. L-Glutamate 5-semialdehyde <=> (S)-1-Pyrroline-5-carboxylate + H2O (R03314). Non-enzymatic.
4) (S)-1-Pyrroline-5-carboxylate <=> L-Proline. L-Proline + NADP+ <=> (S)-1-Pyrroline-5-carboxylate + NADPH + H+ (R01251, EC 1.5.1.2). Catalysed by pyrroline-5-carboxylate reductase: proC (JFY71_04015).

Reaction sequence 18:
1) Carbamoyl phosphate + L-Ornithine <=> L-Citrulline. Carbamoyl phosphate + L-Ornithine <=> Orthophosphate + L-Citrulline (R01398, EC 2.1.3.3). Catalysed by ornithine carbamoyltransferase: argF (JFY71_04070).
2) L-Citrulline + L-Aspartate <=> N-(L-Arginino)succinate. ATP + L-Citrulline + L-Aspartate <=> AMP + Diphosphate + N-(L-Arginino)succinate (R01954, EC 6.3.4.5). Catalysed by argininosuccinate synthase: JFY71_06760.
3) N-(L-Arginino)succinate <=> L-Arginine + Fumarate. N-(L-Arginino)succinate <=> Fumarate + L-Arginine (R01086, EC 4.3.2.1). Catalysed by argininosuccinate lyase: argH (JFY71_06765).

Name of this pathway: Metabolic pathways - Miniphocaeibacter halophilus
KEGG pathway mhap01100
Class: Pathway map
